Peptidoglycan biosynthesis in Erysipelotrichaceae bacterium 3_1_53
Subsystem of 658659.0 (lanl/friendlyNets), a genome-scale metabolic model of Erysipelotrichaceae bacterium 3_1_53. It holds 5 reactions and 3 genes.
The model file names no subsystems; reactions are grouped by the subsystem or pathway that their identifiers have in BiGG, VMH, KEGG or MetaCyc, so a group may be only a fragment of its pathway.

- Undecaprenyl-diphospho-N-acetylmuramoyl-(N-acetylglucosamine)-L-alanyl-gamma-D-glutamyl-L-lysyl-D-alanyl-D-alanine + ATP + NH3 => Undecaprenyl-diphospho-N-acetylmuramoyl-(N-acetylglucosamine)-L-alanyl-D-isoglutaminyl-L-lysyl-D-alanyl-D-alanine + ADP + Phosphate + H+ in the cytosol. Undecaprenyl-diphospho-N-acetylmuramoyl-(N-acetylglucosamine)-L-alanyl-gamma-D-glutamyl-L-lysyl-D-alanyl-D-alanine:ammonia ligase (ADP-forming) (EC 6.3.5.-), encoded by EFP62483.1.
- Ala-Ala + UDP-N-acetylmuramoyl-L-alanyl-gamma-D-glutamyl-L-lysine + ATP => UDPMurAc(oyl-L-Ala-D-gamma-Glu-L-Lys-D-Ala-D-Ala) + ADP + Phosphate + H+ in the cytosol. UDP-N-acetylmuramoyl-L-alanyl-D-glutamyl-L-lysine:alanyl-D-alanine (EC 6.3.2.10), encoded by EFP60244.1 or EFP63174.1.
- H2O + Bactoprenyl diphosphate => Phosphate + 2 H+ + Undecaprenylphosphate in the cytosol. Undecaprenyl-diphosphate phosphohydrolase (EC 3.6.1.27), no gene assigned.
- Undecaprenylphosphate + UDP-N-acetylmuramoyl-L-alanyl-D-glutamyl-6-carboxy-L-lysyl-D-alanyl- D-alanine => UMP + Undecaprenyl-diphospho-N-acetylmuramoyl-L-alanyl-D-glutamyl-meso-2-6-diaminopimeloyl-D-alanyl-D-alanine in the cytosol. UDP-N-acetylmuramoyl-L-alanyl-gamma-D-glutamyl-meso-2,6-diaminopimeloyl-D-alanyl-D-alanine:undecaprenyl-phosphate phospho-N-acetylmuramoyl-pentapeptide-transferase (EC 2.7.8.13), no gene assigned.
- Undecaprenyl-diphospho-N-acetylmuramoyl-L-alanyl-D-glutamyl-meso-2-6-diaminopimeloyl-D-alanyl-D-alanine + UDP-N-acetylglucosamine => UDP + Undecaprenyl-diphospho-N-acetylmuramoyl--N-acetylglucosamine-L-ala-D-glu-meso-2-6-diaminopimeloyl-D-ala-D-ala in the cytosol. UDP-N-acetyl-D-glucosamine:undecaprenyl-diphospho-N-acetylmuramoyl-L-alanyl-gamma-D-glutamyl-meso-2,6-diaminopimeloyl-D-alanyl-D-alanine 4-beta-N-acetylglucosaminlytransferase (EC 2.4.1.227), no gene assigned.